Glycerophospholipid metabolism in Campylobacter jejuni jejuni M1 (part 1 of 2)
Subsystem of AGORA 1.03 Campylobacter jejuni jejuni M1, a genome-scale metabolic model of Campylobacter jejuni jejuni M1. It holds 168 reactions and 13 genes.

1. S-adenosylhomocysteine nucleosidase, EC 3.2.2.9
   S-Adenosyl-L-homocysteine + H2O → Adenine + S-Ribosyl-L-homocysteine  (cytosol)

2. 14-methyl-hexa-decanoyl-ACP[acyl-carrier-protein] transferase
   14-methyl-hexa-decanoyl-ACP + CoA ⇌ acyl carrier protein + fa12coa,Anteiso-C17:0 CoA Anteisoheptadecanoyl-CoA  (cytosol)
   Genes: 645464.7.peg.113

3. 2-methylbutanoyl-CoA[acyl-carrier-protein] transferase
   2-methylbutanoyl-CoA(4-) + acyl carrier protein ⇌ 2-methylbutanoyl-ACP,2-methylbutyryl-ACP + CoA  (cytosol)
   Genes: 645464.7.peg.113

4. 12-methyl-tetra-decanoyl-ACP[acyl-carrier-protein] transferase
   12-methyl-tetra-decanoyl-ACP + CoA ⇌ acyl carrier protein + fa4coa,Anteiso-C15:0 CoA Anteisopentadecanoyl-CoA  (cytosol)
   Genes: 645464.7.peg.113

5. 2-methylpropionyl-CoA[acyl-carrier-protein] transferase
   acyl carrier protein + isobutyryl-CoA(4-) ⇌ 2-methylpropionyl-ACP,isobutyryl-ACP + CoA  (cytosol)
   Genes: 645464.7.peg.113

6. 14-methyl-pentadecanoyl-ACP[acyl-carrier-protein] transferase
   14-methyl-pentadecanoyl-ACP + CoA ⇌ acyl carrier protein + fa6coa,Iso-C16:0 CoA Isohexadecanoyl-CoA  (cytosol)
   Genes: 645464.7.peg.113

7. 15-methyl-hexa-decanoyl-ACP[acyl-carrier-protein] transferase
   15-methyl-hexa-decanoyl-ACP + CoA ⇌ acyl carrier protein + fa11coa, Iso-C17:0 CoA Isoheptadecanoyl-CoA  (cytosol)
   Genes: 645464.7.peg.113

8. 13-methyl-tetra-decanoyl-ACP[acyl-carrier-protein] transferase
   13-methyl-tetra-decanoyl-ACP + CoA ⇌ acyl carrier protein + fa3coa,Iso-C15:0 CoA Isopentadecanoyl-CoA  (cytosol)
   Genes: 645464.7.peg.113

9. 12-methyl-tridecanoyl-ACP[acyl-carrier-protein] transferase
   12-methyl-tridecanoyl-ACP + CoA ⇌ acyl carrier protein + fa1coa,Iso-C14:0 CoA Isotetradecanoyl-CoA  (cytosol)
   Genes: 645464.7.peg.113

10. 3-methylbutanoyl-CoA[acyl-carrier-protein] transferase
   acyl carrier protein + Isovaleryl-CoA ⇌ 3-methylbutanoyl-ACP,isovaleryl-ACP + CoA  (cytosol)
   Genes: 645464.7.peg.113

11. hexadecanoyl-ACP[acyl-carrier-protein] transferase
   CoA + Palmitoyl-ACP (n-C16:0ACP) ⇌ acyl carrier protein + Palmitoyl-CoA (n-C16:0CoA)  (cytosol)
   Genes: 645464.7.peg.113

12. stearyl-ACP[acyl-carrier-protein] transferase
   CoA + Octadecanoyl-ACP (n-C18:0ACP) ⇌ acyl carrier protein + Stearoyl-CoA (n-C18:0CoA)  (cytosol)
   Genes: 645464.7.peg.113

13. tetradecanoyl-ACP[acyl-carrier-protein] transferase
   CoA + Myristoyl-ACP (n-C14:0ACP) ⇌ acyl carrier protein + Tetradecanoyl-CoA (n-C14:0CoA)  (cytosol)
   Genes: 645464.7.peg.113

14. myristoyl-1-acylglycerol-3-phosphate O-acyltransferase
   1-tetradecanoyl-sn-glycerol 3-phosphate + Tetradecanoyl-CoA (n-C14:0CoA) → CoA + 1,2-ditetradecanoyl-sn-glycerol 3-phosphate  (cytosol)
   Genes: 645464.7.peg.487

15. CDP-diacylglycerol synthetase (n-C14:0), EC 2.7.7.41
   CTP + H+ + 1,2-ditetradecanoyl-sn-glycerol 3-phosphate → CDP-1,2-ditetradecanoylglycerol + Diphosphate  (cytosol)
   Genes: 645464.7.peg.1288 or 645464.7.peg.1287

16. Phosphatidylglycerol synthase (n-C14:0)
   CDP-1,2-ditetradecanoylglycerol + Glycerol 3-phosphate → CMP + H+ + Phosphatidylglycerophosphate (ditetradecanoyl, n-C14:0)  (cytosol)
   Genes: 645464.7.peg.1029

17. phosphatidylglycerol phosphate phosphatase (n-C14:0)
   H2O + Phosphatidylglycerophosphate (ditetradecanoyl, n-C14:0) → Phosphatidylglycerol (ditetradecanoyl, n-C14:0) + phosphate  (cytosol)
   Genes: 645464.7.peg.1534

18. Phospholipase A1 (phosphatidylglycerol, n-C14:0)
   H2O + Phosphatidylglycerol (ditetradecanoyl, n-C14:0) → 2-Acyl-sn-glycero-3-phosphoglycerol (n-C14:0) + H+ + tetradecanoate (n-C14:0)  (cytosol)
   Genes: 645464.7.peg.1292

19. Phospholipase A2 (phosphatidylglycerol, n-C14:0)
   H2O + Phosphatidylglycerol (ditetradecanoyl, n-C14:0) → 1-Acyl-sn-glycero-3-phosphoglycerol (n-C14:0) + H+ + tetradecanoate (n-C14:0)  (cytosol)
   Genes: 645464.7.peg.1292

20. Phosphatidylserine syntase (n-C14:0)
   CDP-1,2-ditetradecanoylglycerol + L-serine → CMP + H+ + phosphatidylserine (ditetradecanoyl, n-C14:0)  (cytosol)
   Genes: 645464.7.peg.1077

21. Phosphatidylserine decarboxylase (n-C14:0)
   H+ + phosphatidylserine (ditetradecanoyl, n-C14:0) → CO2 + phosphatidylethanolamine (ditetradecanoyl, n-C14:0)  (cytosol)
   Genes: 645464.7.peg.813

22. Phospholipase A1 (phosphatidylethanolamine, n-C14:0)
   H2O + phosphatidylethanolamine (ditetradecanoyl, n-C14:0) → 2-Acyl-sn-glycero-3-phosphoethanolamine (n-C14:0) + H+ + tetradecanoate (n-C14:0)  (cytosol)
   Genes: 645464.7.peg.1292

23. Phospholipase A2 (phosphatidylethanolamine, n-C14:0)
   H2O + phosphatidylethanolamine (ditetradecanoyl, n-C14:0) → 1-Acyl-sn-glycero-3-phosphoethanolamine (n-C14:0) + H+ + tetradecanoate (n-C14:0)  (cytosol)
   Genes: 645464.7.peg.1292

24. Phospholipase A1 (phosphatidate, n-C14:0)
   H2O + 1,2-ditetradecanoyl-sn-glycerol 3-phosphate → 2-tetradecanoyl-sn-glycerol 3-phosphate + tetradecanoate (n-C14:0)  (cytosol)
   Genes: 645464.7.peg.1292

25. Phospholipase A2 (phosphatidate, n-C14:0)
   H2O + 1,2-ditetradecanoyl-sn-glycerol 3-phosphate → 1-tetradecanoyl-sn-glycerol 3-phosphate + H+ + tetradecanoate (n-C14:0)  (cytosol)
   Genes: 645464.7.peg.1292

26. 1-tetradecanoyl-sn-glycerol 3-phosphate O-acyltransferase (n-C14:0), EC 2.3.1.51
   1-tetradecanoyl-sn-glycerol 3-phosphate + Myristoyl-ACP (n-C14:0ACP) → acyl carrier protein + 1,2-ditetradecanoyl-sn-glycerol 3-phosphate  (cytosol)
   Genes: 645464.7.peg.487

27. stearoyl-1-acylglycerol-3-phosphate O-acyltransferase
   1-octadecanoyl-sn-glycerol 3-phosphate + Stearoyl-CoA (n-C18:0CoA) → CoA + 1,2-dioctadecanoyl-sn-glycerol 3-phosphate  (cytosol)
   Genes: 645464.7.peg.487

28. CDP-diacylglycerol synthetase (n-C18:0), EC 2.7.7.41
   CTP + H+ + 1,2-dioctadecanoyl-sn-glycerol 3-phosphate → CDP-1,2-dioctadecanoylglycerol + Diphosphate  (cytosol)
   Genes: 645464.7.peg.1288 or 645464.7.peg.1287

29. Phosphatidylglycerol synthase (n-C18:0), EC 2.7.8.5
   CDP-1,2-dioctadecanoylglycerol + Glycerol 3-phosphate → CMP + H+ + Phosphatidylglycerophosphate (dioctadecanoyl, n-C18:0)  (cytosol)
   Genes: 645464.7.peg.1029

30. phosphatidylglycerol phosphate phosphatase (n-C18:0), EC 3.1.3.27
   H2O + Phosphatidylglycerophosphate (dioctadecanoyl, n-C18:0) → Phosphatidylglycerol (dioctadecanoyl, n-C18:0) + phosphate  (cytosol)
   Genes: 645464.7.peg.1534

31. stearoyl-cardiolipin synthase
   2 Phosphatidylglycerol (dioctadecanoyl, n-C18:0) ⇌ cardiolipin (tetraoctadecanoyl, n-C18:0) + Glycerol  (cytosol)

32. anteisoheptadecanoyl-cardiolipin synthase
   2 Phosphatidylglycerol (14-methyl-hexadecanoyl, anteiso-C17) ⇌ cardiolipin (14-methyl-hexadecanoyl, anteiso-C17) + Glycerol  (cytosol)

33. isoheptadecanoyl-cardiolipin synthase
   2 Phosphatidylglycerol (15-methyl-hexadecanoyl, iso-C17) ⇌ cardiolipin (15-methyl-hexadecanoyl, iso-C17) + Glycerol  (cytosol)

34. Glycerol Kinase, EC 2.7.1.30
   ATP + Glycerol → ADP + Glycerol 3-phosphate + H+  (cytosol)

35. glycerol-3-phosphate acyltransferase (C12:0), EC 2.3.1.15
   Dodecanoyl-ACP (n-C12:0ACP) + Glycerol 3-phosphate → 1-acyl-sn-glycerol 3-phosphate(2-) + acyl carrier protein  (cytosol)
   Genes: 645464.7.peg.338 and 645464.7.peg.310

36. 1-tetradecanoyl-sn-glycerol 3-phosphate O-acyltransferase (n-C12:0), EC 2.3.1.51
   1-acyl-sn-glycerol 3-phosphate(2-) + Dodecanoyl-ACP (n-C12:0ACP) → acyl carrier protein + 1,2-didodecanoyl-sn-glycerol 3-phosphate  (cytosol)
   Genes: 645464.7.peg.487

37. CDP-diacylglycerol synthetase (n-C12:0), EC 2.7.7.41
   CTP + H+ + 1,2-didodecanoyl-sn-glycerol 3-phosphate → CDP-1,2-didodecanoylglycerol + Diphosphate  (cytosol)
   Genes: 645464.7.peg.1288 or 645464.7.peg.1287

38. Phosphatidylglycerol synthase (n-C12:0), EC 2.7.8.5
   CDP-1,2-didodecanoylglycerol + Glycerol 3-phosphate → CMP + H+ + Phosphatidylglycerophosphate (didodecanoyl, n-C12:0)  (cytosol)
   Genes: 645464.7.peg.1029

39. phosphatidylglycerol phosphate phosphatase (n-C14:0), EC 3.1.3.27
   H2O + Phosphatidylglycerophosphate (didodecanoyl, n-C12:0) → Phosphatidylglycerol (didodecanoyl, n-C12:0) + phosphate  (cytosol)
   Genes: 645464.7.peg.1534

40. Phospholipase A1 (phosphatidylglycerol, n-C12:0)
   H2O + Phosphatidylglycerol (didodecanoyl, n-C12:0) → 2-Acyl-sn-glycero-3-phosphoglycerol (n-C12:0) + laurate + H+  (cytosol)
   Genes: 645464.7.peg.1292

41. Phospholipase A2 (phosphatidylglycerol, n-C12:0)
   H2O + Phosphatidylglycerol (didodecanoyl, n-C12:0) → 1-Acyl-sn-glycero-3-phosphoglycerol (n-C12:0) + laurate + H+  (cytosol)
   Genes: 645464.7.peg.1292

42. Phosphatidylserine syntase (n-C12:0), EC 2.7.8.8
   CDP-1,2-didodecanoylglycerol + L-serine → CMP + H+ + phosphatidylserine (didodecanoyl, n-C12:0)  (cytosol)
   Genes: 645464.7.peg.1077

43. Phosphatidylserine decarboxylase (n-C12:0), EC 4.1.1.65
   H+ + phosphatidylserine (didodecanoyl, n-C12:0) → CO2 + phosphatidylethanolamine (didodecanoyl, n-C12:0)  (cytosol)
   Genes: 645464.7.peg.813

44. Phospholipase A1 (phosphatidylethanolamine, n-C12:0)
   H2O + phosphatidylethanolamine (didodecanoyl, n-C12:0) → 2-Acyl-sn-glycero-3-phosphoethanolamine (n-C12:0) + laurate + H+  (cytosol)
   Genes: 645464.7.peg.1292

45. Phospholipase A2 (phosphatidylethanolamine, n-C12:0)
   H2O + phosphatidylethanolamine (didodecanoyl, n-C12:0) → 1-Acyl-sn-glycero-3-phosphoethanolamine (n-C12:0) + laurate + H+  (cytosol)
   Genes: 645464.7.peg.1292

46. Phospholipase A1 (phosphatidate, n-C12:0)
   H2O + 1,2-didodecanoyl-sn-glycerol 3-phosphate → 2-dodecanoyl-sn-glycerol 3-phosphate + laurate  (cytosol)
   Genes: 645464.7.peg.1292

47. Phospholipase A2 (phosphatidate, n-C12:0)
   H2O + 1,2-didodecanoyl-sn-glycerol 3-phosphate → 1-acyl-sn-glycerol 3-phosphate(2-) + laurate + H+  (cytosol)
   Genes: 645464.7.peg.1292

48. glycerol-3-phosphate acyltransferase (C14:0), EC 2.3.1.15
   Glycerol 3-phosphate + Myristoyl-ACP (n-C14:0ACP) → 1-tetradecanoyl-sn-glycerol 3-phosphate + acyl carrier protein  (cytosol)
   Genes: 645464.7.peg.338 and 645464.7.peg.310

49. glycerol-3-phosphate acyltransferase (C14:1), EC 2.3.1.15
   Glycerol 3-phosphate + cis-tetradec-7-enoyl-[acyl-carrier protein] (n-C14:1) → 1-tetradec-7-enoyl-sn-glycerol 3-phosphate + acyl carrier protein  (cytosol)
   Genes: 645464.7.peg.338 and 645464.7.peg.310

50. 1-tetradec-7-enoyl-sn-glycerol 3-phosphate O-acyltransferase (n-C14:1), EC 2.3.1.51
   1-tetradec-7-enoyl-sn-glycerol 3-phosphate + cis-tetradec-7-enoyl-[acyl-carrier protein] (n-C14:1) → acyl carrier protein + 1,2-ditetradec-7-enoyl-sn-glycerol 3-phosphate  (cytosol)
   Genes: 645464.7.peg.487

51. CDP-diacylglycerol synthetase (n-C14:1), EC 2.7.7.41
   CTP + H+ + 1,2-ditetradec-7-enoyl-sn-glycerol 3-phosphate → CDP-1,2-ditetradec-7-enoylglycerol + Diphosphate  (cytosol)
   Genes: 645464.7.peg.1288 or 645464.7.peg.1287

52. Phosphatidylglycerol synthase (n-C14:1)
   CDP-1,2-ditetradec-7-enoylglycerol + Glycerol 3-phosphate → CMP + H+ + Phosphatidylglycerophosphate (ditetradec-7-enoyl, n-C14:1)  (cytosol)
   Genes: 645464.7.peg.1029

53. phosphatidylglycerol phosphate phosphatase (n-C14:1)
   H2O + Phosphatidylglycerophosphate (ditetradec-7-enoyl, n-C14:1) → Phosphatidylglycerol (ditetradec-7-enoyl, n-C14:1) + phosphate  (cytosol)
   Genes: 645464.7.peg.1534

54. Phospholipase A1 (phosphatidylglycerol, n-C14:1)
   H2O + Phosphatidylglycerol (ditetradec-7-enoyl, n-C14:1) → 2-Acyl-sn-glycero-3-phosphoglycerol (n-C14:1) + H+ + tetradecenoate (n-C14:1)  (cytosol)
   Genes: 645464.7.peg.1292

55. Phospholipase A2 (phosphatidylglycerol, n-C14:1)
   H2O + Phosphatidylglycerol (ditetradec-7-enoyl, n-C14:1) → 1-Acyl-sn-glycero-3-phosphoglycerol (n-C14:1) + H+ + tetradecenoate (n-C14:1)  (cytosol)
   Genes: 645464.7.peg.1292

56. Phosphatidylserine syntase (n-C14:1)
   CDP-1,2-ditetradec-7-enoylglycerol + L-serine → CMP + H+ + phosphatidylserine (ditetradec-7-enoyl, n-C14:1)  (cytosol)
   Genes: 645464.7.peg.1077

57. Phosphatidylserine decarboxylase (n-C14:1)
   H+ + phosphatidylserine (ditetradec-7-enoyl, n-C14:1) → CO2 + phosphatidylethanolamine (ditetradec-7-enoyl, n-C14:1)  (cytosol)
   Genes: 645464.7.peg.813

58. Phospholipase A1 (phosphatidylethanolamine, n-C14:1)
   H2O + phosphatidylethanolamine (ditetradec-7-enoyl, n-C14:1) → 2-Acyl-sn-glycero-3-phosphoethanolamine (n-C14:1) + H+ + tetradecenoate (n-C14:1)  (cytosol)
   Genes: 645464.7.peg.1292

59. Phospholipase A2 (phosphatidylethanolamine, n-C14:1)
   H2O + phosphatidylethanolamine (ditetradec-7-enoyl, n-C14:1) → 1-Acyl-sn-glycero-3-phosphoethanolamine (n-C14:1) + H+ + tetradecenoate (n-C14:1)  (cytosol)
   Genes: 645464.7.peg.1292

60. Phospholipase A1 (phosphatidate, n-C14:1)
   H2O + 1,2-ditetradec-7-enoyl-sn-glycerol 3-phosphate → 2-tetradec-7-enoyl-sn-glycerol 3-phosphate + tetradecenoate (n-C14:1)  (cytosol)
   Genes: 645464.7.peg.1292

61. Phospholipase A2 (phosphatidate, n-C14:1)
   H2O + 1,2-ditetradec-7-enoyl-sn-glycerol 3-phosphate → 1-tetradec-7-enoyl-sn-glycerol 3-phosphate + H+ + tetradecenoate (n-C14:1)  (cytosol)
   Genes: 645464.7.peg.1292

62. glycerol-3-phosphate acyltransferase (C16:0), EC 2.3.1.15
   Glycerol 3-phosphate + Palmitoyl-ACP (n-C16:0ACP) → 1-hexadecanoyl-sn-glycerol 3-phosphate + acyl carrier protein  (cytosol)
   Genes: 645464.7.peg.338 and 645464.7.peg.310

63. palmitoyl-1-acylglycerol-3-phosphate O-acyltransferase
   1-hexadecanoyl-sn-glycerol 3-phosphate + Palmitoyl-CoA (n-C16:0CoA) → CoA + 1,2-dihexadecanoyl-sn-glycerol 3-phosphate  (cytosol)
   Genes: 645464.7.peg.487

64. CDP-diacylglycerol synthetase (n-C16:0), EC 2.7.7.41
   CTP + H+ + 1,2-dihexadecanoyl-sn-glycerol 3-phosphate → CDP-1,2-dihexadecanoylglycerol + Diphosphate  (cytosol)
   Genes: 645464.7.peg.1288 or 645464.7.peg.1287

65. Phosphatidylglycerol synthase (n-C16:0), EC 2.7.8.5
   CDP-1,2-dihexadecanoylglycerol + Glycerol 3-phosphate → CMP + H+ + Phosphatidylglycerophosphate (dihexadecanoyl, n-C16:0)  (cytosol)
   Genes: 645464.7.peg.1029

66. phosphatidylglycerol phosphate phosphatase (n-C16:0), EC 3.1.3.27
   H2O + Phosphatidylglycerophosphate (dihexadecanoyl, n-C16:0) → Phosphatidylglycerol (dihexadecanoyl, n-C16:0) + phosphate  (cytosol)
   Genes: 645464.7.peg.1534

67. Phospholipase A1 (phosphatidylglycerol, n-C16:0)
   H2O + Phosphatidylglycerol (dihexadecanoyl, n-C16:0) → 2-Acyl-sn-glycero-3-phosphoglycerol (n-C16:0) + H+ + Hexadecanoate (n-C16:0)  (cytosol)
   Genes: 645464.7.peg.1292

68. Phospholipase A2 (phosphatidylglycerol, n-C16:0)
   H2O + Phosphatidylglycerol (dihexadecanoyl, n-C16:0) → 1-Acyl-sn-glycero-3-phosphoglycerol (n-C16:0) + H+ + Hexadecanoate (n-C16:0)  (cytosol)
   Genes: 645464.7.peg.1292

69. Phosphatidylserine syntase (n-C16:0), EC 2.7.8.8
   CDP-1,2-dihexadecanoylglycerol + L-serine → CMP + H+ + phosphatidylserine (dihexadecanoyl, n-C16:0)  (cytosol)
   Genes: 645464.7.peg.1077

70. Phosphatidylserine decarboxylase (n-C16:0), EC 4.1.1.65
   H+ + phosphatidylserine (dihexadecanoyl, n-C16:0) → CO2 + phosphatidylethanolamine (dihexadecanoyl, n-C16:0)  (cytosol)
   Genes: 645464.7.peg.813

71. Phospholipase A1 (phosphatidylethanolamine, n-C16:0), EC 3.1.1.32
   H2O + phosphatidylethanolamine (dihexadecanoyl, n-C16:0) → 2-Acyl-sn-glycero-3-phosphoethanolamine (n-C16:0) + H+ + Hexadecanoate (n-C16:0)  (cytosol)
   Genes: 645464.7.peg.1292

72. Phospholipase A2 (phosphatidylethanolamine, n-C16:0)
   H2O + phosphatidylethanolamine (dihexadecanoyl, n-C16:0) → 1-Acyl-sn-glycero-3-phosphoethanolamine (n-C16:0) + H+ + Hexadecanoate (n-C16:0)  (cytosol)
   Genes: 645464.7.peg.1292

73. Phospholipase A1 (phosphatidate, n-C16:0)
   H2O + 1,2-dihexadecanoyl-sn-glycerol 3-phosphate → 2-hexadecanoyl-sn-glycerol 3-phosphate + Hexadecanoate (n-C16:0)  (cytosol)
   Genes: 645464.7.peg.1292

74. Phospholipase A2 (phosphatidate, n-C16:0)
   H2O + 1,2-dihexadecanoyl-sn-glycerol 3-phosphate → 1-hexadecanoyl-sn-glycerol 3-phosphate + H+ + Hexadecanoate (n-C16:0)  (cytosol)
   Genes: 645464.7.peg.1292

75. 1-hexadecanoyl-sn-glycerol 3-phosphate O-acyltransferase (n-C16:0), EC 2.3.1.51
   1-hexadecanoyl-sn-glycerol 3-phosphate + Palmitoyl-ACP (n-C16:0ACP) → acyl carrier protein + 1,2-dihexadecanoyl-sn-glycerol 3-phosphate  (cytosol)
   Genes: 645464.7.peg.487

76. glycerol-3-phosphate acyltransferase (C16:1), EC 2.3.1.15
   Glycerol 3-phosphate + cis-hexadec-9-enoyl-[acyl-carrier protein] (n-C16:1) → 1-hexadec-9-enoyl-sn-glycerol 3-phosphate + acyl carrier protein  (cytosol)
   Genes: 645464.7.peg.338 and 645464.7.peg.310

77. 1-hexadec-7-enoyl-sn-glycerol 3-phosphate O-acyltransferase (n-C16:1), EC 2.3.1.51
   1-hexadec-9-enoyl-sn-glycerol 3-phosphate + cis-hexadec-9-enoyl-[acyl-carrier protein] (n-C16:1) → acyl carrier protein + 1,2-dihexadec-9-enoyl-sn-glycerol 3-phosphate  (cytosol)
   Genes: 645464.7.peg.487

78. CDP-diacylglycerol synthetase (n-C16:1), EC 2.7.7.41
   CTP + H+ + 1,2-dihexadec-9-enoyl-sn-glycerol 3-phosphate → CDP-1,2-dihexadec-9-enoylglycerol + Diphosphate  (cytosol)
   Genes: 645464.7.peg.1288 or 645464.7.peg.1287

79. Phosphatidylglycerol synthase (n-C16:1), EC 2.7.8.5
   CDP-1,2-dihexadec-9-enoylglycerol + Glycerol 3-phosphate → CMP + H+ + Phosphatidylglycerophosphate (dihexadec-9-enoyl, n-C16:1)  (cytosol)
   Genes: 645464.7.peg.1029

80. phosphatidylglycerol phosphate phosphatase (n-C16:1), EC 3.1.3.27
   H2O + Phosphatidylglycerophosphate (dihexadec-9-enoyl, n-C16:1) → Phosphatidylglycerol (dihexadec-9-enoyl, n-C16:1) + phosphate  (cytosol)
   Genes: 645464.7.peg.1534

81. Phospholipase A1 (phosphatidylglycerol, n-C16:1)
   H2O + Phosphatidylglycerol (dihexadec-9-enoyl, n-C16:1) → 2-Acyl-sn-glycero-3-phosphoglycerol (n-C16:1) + H+ + Hexadecenoate (n-C16:1)  (cytosol)
   Genes: 645464.7.peg.1292

82. Phospholipase A2 (phosphatidylglycerol, n-C16:1)
   H2O + Phosphatidylglycerol (dihexadec-9-enoyl, n-C16:1) → 1-Acyl-sn-glycero-3-phosphoglycerol (n-C16:1) + H+ + Hexadecenoate (n-C16:1)  (cytosol)
   Genes: 645464.7.peg.1292

83. Phosphatidylserine syntase (n-C16:1), EC 2.7.8.8
   CDP-1,2-dihexadec-9-enoylglycerol + L-serine → CMP + H+ + phosphatidylserine (dihexadec-9-enoyl, n-C16:1)  (cytosol)
   Genes: 645464.7.peg.1077

84. Phosphatidylserine decarboxylase (n-C16:1), EC 4.1.1.65
   H+ + phosphatidylserine (dihexadec-9-enoyl, n-C16:1) → CO2 + phosphatidylethanolamine (dihexadec-9enoyl, n-C16:1)  (cytosol)
   Genes: 645464.7.peg.813

85. Phospholipase A1 (phosphatidylethanolamine, n-C16:1)
   H2O + phosphatidylethanolamine (dihexadec-9enoyl, n-C16:1) → 2-Acyl-sn-glycero-3-phosphoethanolamine (n-C16:1) + H+ + Hexadecenoate (n-C16:1)  (cytosol)
   Genes: 645464.7.peg.1292

86. Phospholipase A2 (phosphatidylethanolamine, n-C16:1)
   H2O + phosphatidylethanolamine (dihexadec-9enoyl, n-C16:1) → 1-Acyl-sn-glycero-3-phosphoethanolamine (n-C16:1) + H+ + Hexadecenoate (n-C16:1)  (cytosol)
   Genes: 645464.7.peg.1292

87. Phospholipase A1 (phosphatidate, n-C16:1)
   H2O + 1,2-dihexadec-9-enoyl-sn-glycerol 3-phosphate → 2-hexadec-9-enoyl-sn-glycerol 3-phosphate + Hexadecenoate (n-C16:1)  (cytosol)
   Genes: 645464.7.peg.1292

88. Phospholipase A2 (phosphatidate, n-C16:1)
   H2O + 1,2-dihexadec-9-enoyl-sn-glycerol 3-phosphate → 1-hexadec-9-enoyl-sn-glycerol 3-phosphate + H+ + Hexadecenoate (n-C16:1)  (cytosol)
   Genes: 645464.7.peg.1292

89. glycerol-3-phosphate acyltransferase (C18:0), EC 2.3.1.15
   Glycerol 3-phosphate + Octadecanoyl-ACP (n-C18:0ACP) → 1-octadecanoyl-sn-glycerol 3-phosphate + acyl carrier protein  (cytosol)
   Genes: 645464.7.peg.338 and 645464.7.peg.310

90. 1-octadecanoyl-sn-glycerol 3-phosphate O-acyltransferase (n-C18:0), EC 2.3.1.51
   1-octadecanoyl-sn-glycerol 3-phosphate + Octadecanoyl-ACP (n-C18:0ACP) → acyl carrier protein + 1,2-dioctadecanoyl-sn-glycerol 3-phosphate  (cytosol)
   Genes: 645464.7.peg.487

91. Phospholipase A1 (phosphatidate, n-C18:0)
   H2O + 1,2-dioctadecanoyl-sn-glycerol 3-phosphate → 2-octadecanoyl-sn-glycerol 3-phosphate + octadecanoate (n-C18:0)  (cytosol)
   Genes: 645464.7.peg.1292